AGORA2 Escherichia coli EC1737: Ubiquinone and other terpenoid-quinone biosynthesis
Organism: Escherichia coli EC1737
28 reactions and 18 genes.

1. oxidoreductase, EC 1.14.13.-
   2-Octaprenyl-3-methyl-6-methoxy-1,4-benzoquinone + Nicotinamide adenine dinucleotide phosphate - reduced + O2 → Water + Nicotinamide adenine dinucleotide phosphate + 2-Octaprenyl-3-methyl-5-hydroxy-6-methoxy-1,4-benzoquinone  (cytosol)
   Genes: 1005539.3.706_16.peg

2. 3-demethylubiquinone-9 3-o-methyltransferase, EC 2.1.1.64
   S-Adenosyl-L-methionine + 2-Octaprenyl-3-methyl-5-hydroxy-6-methoxy-1,4-benzoquinone ⇌ S-Adenosyl-L-homocysteine + Ubiquinone-8  (cytosol)
   Genes: 1005539.3.2874_11.peg or 1005539.3.2874_11.peg

3. S-adenosylmethione,2-demthylmenaquinone methyltransferase (menaquinone 7)
   S-Adenosyl-L-homocysteine + Menaquinol 7 + Nicotinamide adenine dinucleotide phosphate → 2-Demethylmenaquinone 7 + S-Adenosyl-L-methionine + Nicotinamide adenine dinucleotide phosphate - reduced  (cytosol)

4. 1,4-dihydroxy-2-naphthoate polyprenyltransferase, EC 2.5.1.74
   2-Demethylmenaquinone 7 + Carbon dioxide + Nicotinamide adenine dinucleotide - reduced + Diphosphate → 1,4-Dihydroxy-2-naphthoate + all-trans-Heptaprenyl diphosphate + Nicotinamide adenine dinucleotide  (cytosol)

5. 1,4-dihydroxy-2-naphthoate octaprenyltransferase (EC 2.5.1.74)
   1,4-Dihydroxy-2-naphthoate + Phytyl diphosphate ⇌ Carbon dioxide + Demethylphylloquinone + proton + Diphosphate  (cytosol)
   Genes: WP_001308187.1

6. 1,4-dihydroxy-2-naphthoate octaprenyltransferase
   1,4-Dihydroxy-2-naphthoate + all-trans-Octaprenyl diphosphate → 2-Demethylmenaquinone 8 + Carbon dioxide + proton + Diphosphate  (cytosol)
   Genes: 1005539.3.4742.peg

7. S-adenosylmethione:2-demthylmenaquinone methyltransferase (menaquinone 8)
   2-Demethylmenaquinone 8 + S-Adenosyl-L-methionine ⇌ S-Adenosyl-L-homocysteine + proton + Menaquinone 8  (cytosol)
   Genes: 1005539.3.4636.peg

8. 1,4-dihydroxy-2-naphthoate octaprenyltransferase, EC 2.5.1.74
   1,4-Dihydroxy-2-naphthoate + proton + all-trans-Octaprenyl diphosphate → 2-Demethylmenaquinol 8 + Carbon dioxide + Diphosphate  (cytosol)
   Genes: WP_001308187.1

9. S-adenosylmethione:2-demthylmenaquinole methyltransferase (menaquinone 8), EC 2.1.1.163
   2-Demethylmenaquinol 8 + S-Adenosyl-L-methionine → S-Adenosyl-L-homocysteine + proton + Menaquinol 8  (cytosol)

10. 3-Dimethylubiquinonol 3-methyltransferase, EC 2.1.1.64
   2-Octaprenyl-3-methyl-5-hydroxy-6-methoxy-1,4-benzoquinol + S-Adenosyl-L-methionine → S-Adenosyl-L-homocysteine + proton + Ubiquinol-8  (cytosol)

11. 2-octaprenyl-6-hydroxyphenol methylase, EC 2.1.1.222, 2.1.1.64
   2-Octaprenyl-6-hydroxyphenol + S-Adenosyl-L-methionine → 2-Octaprenyl-6-methoxyphenol + S-Adenosyl-L-homocysteine + proton  (cytosol)
   Genes: 1005539.3.2874_11.peg or 1005539.3.2874_11.peg

12. 2-octaprenyl-6-methoxyphenol hydroxylase, EC 1.14.13.-
   2-Octaprenyl-6-methoxyphenol + O2 → 2-Octaprenyl-6-methoxy-1,4-benzoquinone + Water  (cytosol)
   Genes: 1005539.3.3600.peg

13. 2-octaprenyl-6-methoxyphenol hydroxylase (anaerobic), EC 1.14.13.-
   2-Octaprenyl-6-methoxyphenol + 2 ATP + 3 Water + Nicotinamide adenine dinucleotide → 2-Octaprenyl-6-methoxy-1,4-benzoquinol + 2 ADP + 3 proton + Nicotinamide adenine dinucleotide - reduced + 2 hydrogenphosphate  (cytosol)

14. 2-Octaprenyl-6-methoxy-benzoquinol methylase, EC 2.1.1.201
   2-Octaprenyl-6-methoxy-1,4-benzoquinol + S-Adenosyl-L-methionine → 2-Octaprenyl-3-methyl-6-methoxy- 1,4-benzoquinol + S-Adenosyl-L-homocysteine + proton  (cytosol)

15. 2-Octaprenyl-3-methyl-6-methoxy-1,4-benzoquinol hydroxylase (anaerobic), EC 1.14.13.-
   2-Octaprenyl-3-methyl-6-methoxy- 1,4-benzoquinol + 2 ATP + 3 Water + Nicotinamide adenine dinucleotide → 2-Octaprenyl-3-methyl-5-hydroxy-6-methoxy-1,4-benzoquinol + 2 ADP + 3 proton + Nicotinamide adenine dinucleotide - reduced + 2 hydrogenphosphate  (cytosol)

16. Chorismate pyruvate lyase, EC 4.1.3.40
   chorismate → 4-hydroxybenzoate + Pyruvate  (cytosol)
   Genes: 1005539.3.4856_1.peg

17. Hydroxybenzoate octaprenyltransferase, EC 2.5.1.39
   4-hydroxybenzoate + all-trans-Octaprenyl diphosphate → 3-Octaprenyl-4-hydroxybenzoate + Diphosphate  (cytosol)
   Genes: 1005539.3.4857_4.peg

18. Octaprenyl-hydroxybenzoate decarboxylase, EC 4.1.1.-
   3-Octaprenyl-4-hydroxybenzoate + proton → 2-Octaprenylphenol + Carbon dioxide  (cytosol)
   Genes: 1005539.3.4644_6.peg

19. 2-Octaprenylphenol hydroxylase (anaerobic)
   2-Octaprenylphenol + 2 ATP + 3 Water + Nicotinamide adenine dinucleotide → 2-Octaprenyl-6-hydroxyphenol + 2 ADP + 3 proton + Nicotinamide adenine dinucleotide - reduced + 2 hydrogenphosphate  (cytosol)

20. 2 succinyl 6 hydroxy 2 4 cyclohexadiene 1 carboxylate synthase, EC 4.2.99.20, 2.2.1.9
   2-Oxoglutarate + proton + Isochorismate ⇌ 2-Succinyl-6-hydroxy-2,4-cyclohexadiene-1-carboxylate + Carbon dioxide + Pyruvate  (cytosol)

21. O-succinylbenzoate-CoA synthase, EC 4.2.1.-
   2-Succinyl-6-hydroxy-2,4-cyclohexadiene-1-carboxylate → Water + o-Succinylbenzoate  (cytosol)
   Genes: 1005539.3.2908.peg

22. o-succinylbenzoate-CoA ligase, EC 6.2.1.26
   ATP + Coenzyme A + o-Succinylbenzoate → AMP + Diphosphate + O-Succinylbenzoyl-CoA  (cytosol)
   Genes: 1005539.3.2907.peg

23. 1,4-dihydroxy-2-naphthoyl-CoA synthase
   proton + O-Succinylbenzoyl-CoA → 1,4-Dihydroxy-2-naphthoyl-CoA + Water  (cytosol)
   Genes: BD82_RS15595

24. 1,4-dihydroxy-2-naphthoyl-CoA hydrolase
   1,4-Dihydroxy-2-naphthoyl-CoA + Water → Coenzyme A + 1,4-Dihydroxy-2-naphthoate + proton  (cytosol)
   Genes: 1005539.3.2154.peg

25. naphthoate synthase, EC 4.1.3.36
   O-Succinylbenzoyl-CoA → Coenzyme A + 1,4-Dihydroxy-2-naphthoate  (cytosol)
   Genes: 1005539.3.2909.peg

26. isochorismate synthase, EC 5.4.99.6
   chorismate ⇌ Isochorismate  (cytosol)
   Genes: 1005539.3.631.peg or 1005539.3.2912.peg

27. 2-succinyl-5-enolpyruvyl-6-hydroxy-3-cyclohexene-1-carboxylic-acid synthase, EC 2.2.1.9
   2-Oxoglutarate + proton + Isochorismate → 2-Succinyl-5-enolpyruvyl-6-hydroxy-3-cyclohexene-1-carboxylate + Carbon dioxide  (cytosol)
   Genes: 1005539.3.2911.peg

28. 2-succinyl-6-hydroxy-2,4-cyclohexadiene-1-carboxylate synthase, EC 4.2.99.20
   2-Succinyl-5-enolpyruvyl-6-hydroxy-3-cyclohexene-1-carboxylate → 2-Succinyl-6-hydroxy-2,4-cyclohexadiene-1-carboxylate + Pyruvate  (cytosol)
   Genes: 1005539.3.2910.peg